One subsystem of Bifidobacterium breve DSM 20213 (Lishijiagg/GEM_for_AI_training), a genome-scale metabolic model of Bifidobacterium breve DSM 20213 = JCM 1192: 6 reactions and 9 genes.
The model file names no subsystems; reactions are grouped by the subsystem or pathway that their identifiers have in BiGG, VMH, KEGG or MetaCyc, so a group may be only a fragment of its pathway.

1. D-Glutamate hydro-lyase (cyclizing)
   D-Glutamate <-> 5-Oxo-D-proline + H2O  (cytosol)
   Genes: BBBR_RS06145

2. L-Glutamate:NADP+ oxidoreductase (transaminating)
   2 L-glutamate + NADP+ <-> 2-Oxoglutarate + L-glutamine + H+ + NADPH  (cytosol)
   Genes: gltB [BBBR_RS04525] and BBBR_RS04530

3. Glutamate dehydrogenase (NADP), EC 1.4.1.13, 1.4.1.3, 1.4.1.4
   L-glutamate + H2O + NADP+ <-> 2-Oxoglutarate + H+ + NADPH + Ammonium  (cytosol)
   Genes: 518634.7.83_8.peg

4. Glutamate synthase (NADH2), EC 1.4.1.14
   2-Oxoglutarate + L-glutamine + H+ + NADH -> 2 L-glutamate + NAD+  (cytosol)
   Genes: 518634.7.974_1.peg or 518634.7.975_2.peg

5. Glutamine Synthetase, EC 6.3.1.2
   ATP-energy + L-glutamate + Ammonium -> ADP + L-glutamine + H+ + phosphate  (cytosol)
   Genes: 518634.7.1728_18.peg or 518634.7.693_18.peg

6. ATP:L-glutamate 1-phosphotransferase
   ATP-energy + L-glutamate <-> ADP + L-Glutamyl 1-phosphate  (cytosol)
   Genes: BBBR_RS04755 [WP_014483752.1] or BBBR_RS04755

Subsystem: Glutamate metabolism